One subsystem of AGORA2 Lactobacillus salivarius CECT 5713, a genome-scale metabolic model of Lactobacillus salivarius CECT 5713, version 2.01: 8 reactions and 6 genes.
Reactions are grouped by the subsystem they have in other AGORA2 strains.

1. 4-(cytidine 5-diphospho)-2-C-methyl-D-erythritol kinase, EC 2.7.1.148
   4-(cytidine 5-diphospho)-2-C-methyl-D-erythritol + ATP -> 2-phospho-4-(cytidine 5-diphospho)-2-C-methyl-D-erythritol + ADP + H+  (cytoplasm)
   Genes: HN6_RS01310

2. 1-deoxy-D-xylulose 5-phosphate synthase, EC 4.1.3.37
   Glyceraldehyde 3-phosphate + H+ + Pyruvate -> CO2 + 1-deoxy-D-xylulose 5-phosphate  (cytoplasm)
   Genes: HN6_RS01170 or WP_014568115.1

3. geranylgeranyltranstransferase, EC 2.5.1.81
   2-trans,6-trans,10-trans-geranylgeranyl diphosphate(3-) + Isopentenyl diphosphate -> all-trans-Pentaprenyl diphosphate + Diphosphate  (cytoplasm)
   Genes: HN6_RS05485

4. trans-pentaprenyltranstransferase, EC 2.5.1.90
   Isopentenyl diphosphate + all-trans-Pentaprenyl diphosphate -> all-trans-Hexaprenyl diphosphate + Diphosphate  (cytoplasm)
   Genes: HN6_RS05485

5. trans-hexaprenyltranstransferase, EC 2.5.1.30
   all-trans-Hexaprenyl diphosphate + Isopentenyl diphosphate -> all-trans-Heptaprenyl diphosphate + Diphosphate  (cytoplasm)
   Genes: HN6_RS05485 and unknown gene

6. all-trans-Heptaprenyltransferase, EC 2.5.1.90
   all-trans-Heptaprenyl diphosphate + Isopentenyl diphosphate -> all-trans-Octaprenyl diphosphate + Diphosphate  (cytoplasm)

7. dimethylallyl-diphosphate:leachianone-G 2-dimethylallyltransferase
   Dimethylallyl diphosphate + Leachianone G <-> Diphosphate + Sophoraflavanone G  (cytoplasm)
   Genes: HN6_RS03105

8. S-prenyl-L-cysteine:oxygen oxidoreductase
   H2O + O2 + Prenyl-L-cysteine -> L-cysteine + Hydrogen peroxide + Prenal  (cytoplasm)
   Genes: WP_014568343.1

Subsystem: Terpenoid backbone biosynthesis